De Novo Triacylglycerol Biosynthesis TG(20:0/18:0/17:0) (SMP0100972, PW102012)

Organism: Mus musculus
Category: Metabolic

Description
A triglyceride (TG, triacylglycerol, TAG, or triacylglyceride) is an ester derived from glycerol and three fatty acids. Triglycerides are the main constituents of body fat in humans and other animals, as well as vegetable fat. They are also present in the blood to enable the bidirectional transference of adipose fat and blood glucose from the liver, and are a major component of human skin oils (Wikipedia). De novo biosynthesis of triglycerides is also known as the phosphatidic acid pathway, and it is mainly associated with the liver and adipose tissue. All membrane-localized enzymes are coloured dark green in the image. First, dihydroxyacetone phosphate (or glycerone phosphate) from glycolysis is used by the cytosolic enzyme glycerol-3-phosphate dehydrogenase [NAD(+)] to synthesize sn-glycerol 3-phosphate. Second, the mitochondrial outer membrane enzyme glycerol-3-phosphate acyltransferase esterifies an acyl-group to the sn-1 position of sn-glycerol 3-phosphate to form 1-acyl-sn-glycerol 3-phosphate (lysophosphatidic acid or LPA). The next three steps are localized to the endoplasmic reticulum membrane. The enzyme 1-acyl-sn-glycerol-3-phosphate acyltransferase converts LPA into phosphatidic acid (1,2-diacyl-sn-glycerol 3-phosphate) by esterifying an acyl-group to the sn-2 position of the glycerol backbone. Next, magnesium-dependent phosphatidate phosphatase catalyzes the conversion of phosphatidic acid into diacylglycerol. Last, the enzyme diacylglycerol O-acyltransferase synthesizes triacylglycerol from diacylglycerol and a fatty acyl-CoA.

Reactions
1. NADH + Dihydroxyacetone phosphate + Hydrogen Ion => NAD + Glycerol 3-phosphate; enzyme: Glycerol-3-phosphate dehydrogenase [NAD(+)], cytoplasmic (Gpd1)
2. Eicosanoyl-CoA + Glycerol 3-phosphate => Coenzyme A + LPA(20:0/0:0); enzyme: Glycerol-3-phosphate acyltransferase 1, mitochondrial (Gpam)
3. Transport: LPA(20:0/0:0) [Mitochondrial Outer Membrane] => LPA(20:0/0:0) [Endoplasmic Reticulum Membrane]
4. LPA(20:0/0:0) + Stearoyl-CoA => Coenzyme A + PA(20:0/18:0); enzyme: 1-acyl-sn-glycerol-3-phosphate acyltransferase beta (Agpat2)
5. Water + PA(20:0/18:0) => DG(20:0/18:0/0:0) + Phosphate; enzyme: Phosphatidate phosphatase LPIN1 (Lpin1)
6. DG(20:0/18:0/0:0) + Heptadecanoyl-CoA => Coenzyme A + TG(20:0/18:0/17:0); enzyme: Diacylglycerol O-acyltransferase 1 (Dgat1)

Linked pathways
Glycolysis via Dihydroxyacetone phosphate

Proteins
Diacylglycerol O-acyltransferase 1 (Dgat1, Q9Z2A7); Glycerol-3-phosphate acyltransferase 1, mitochondrial (Gpam, Q61586); Phosphatidate phosphatase LPIN1 (Lpin1, Q91ZP3); 1-acyl-sn-glycerol-3-phosphate acyltransferase beta (Agpat2, Q8K3K7); Glycerol-3-phosphate dehydrogenase [NAD(+)], cytoplasmic (Gpd1, P13707)

Metabolites
Coenzyme A; DG(20:0/18:0/0:0); Dihydroxyacetone phosphate; Eicosanoyl-CoA; Glycerol 3-phosphate; Heptadecanoyl-CoA; Hydrogen Ion; LPA(20:0/0:0); NAD; NADH; PA(20:0/18:0); Phosphate; Stearoyl-CoA; TG(20:0/18:0/17:0); Water